Clostridium difficile 630 (csbl/Jenior_CdifficileGENRE_2021): Glycerolipid metabolism
Organism: Clostridioides difficile 630
4 reactions and 8 genes.
The model file names no subsystems; reactions are grouped by the subsystem or pathway that their identifiers have in BiGG, VMH, KEGG or MetaCyc, so a group may be only a fragment of its pathway.

1. ATP:glycerol 3-phosphotransferase (rxn00615_c), EC 2.7.1.30
   ATP + Glycerol => ADP + H+ + Glycerol-3-phosphate  (cytosol)
   Genes: 272563_._8_._peg_._1453 or 272563_._8_._peg_._778

2. Glycerol:NAD+ oxidoreductase (rxn00763_c), EC 1.1.1.-, 1.1.1.1, 1.1.1.21
   NAD + Glycerol <=> NADH + H+ + D-Glyceraldehyde  (cytosol)
   Genes: 272563_._8_._peg_._3111 or 272563_._8_._peg_._3150 or 272563_._8_._peg_._3249 or 272563_._8_._peg_._354

3. D-Glyceraldehyde:NAD+ oxidoreductase (rxn01286_c), EC 1.2.1.3
   H2O + NAD + D-Glyceraldehyde => NADH + 2 H+ + Glycerate  (cytosol)
   Genes: 272563_._8_._peg_._2321

4. propane-1,3-diol:NAD+ 1-oxidoreductase (rxn02235_c), EC 1.1.1.202
   NAD + 1,3-Propanediol <=> NADH + H+ + 3-Hydroxypropanal  (cytosol)
   Genes: 272563_._8_._peg_._294 or 272563_._8_._peg_._294

Genes: 272563_._8_._peg_._1453, 272563_._8_._peg_._778, 272563_._8_._peg_._3111, 272563_._8_._peg_._3150, 272563_._8_._peg_._3249, 272563_._8_._peg_._354, 272563_._8_._peg_._294, 272563_._8_._peg_._2321